One subsystem of AGORA2 Campylobacter jejuni jejuni M1, a genome-scale metabolic model of Campylobacter jejuni jejuni M1, version 2.01: 3 reactions and 3 genes.

reaction | equation | compartment | EC | gene rule | PMID
Superoxide Dismutase | 2 H+ + 2 superoxide → Hydrogen peroxide + O2 | cytosol | 1.15.1.1 | 645464.7.peg.169 | -
hydrogen peroxide reductase (thioredoxin) | Hydrogen peroxide + Reduced thioredoxin → 2 H2O + Oxidized thioredoxin | cytosol | 1.11.1.7 | 645464.7.peg.149 | -
Hydrogen-Peroxide:Hydrogen-Peroxide Oxidoreductase Ec:1.11.1.6 | 2 Hydrogen peroxide → 2 H2O + O2 | cytosol | 1.11.1.6 | 645464.7.peg.1327 | -

Genes: 645464.7.peg.169, 645464.7.peg.149, 645464.7.peg.1327

Subsystem: ROS detoxification